Organism: Homo sapiens
Category: Metabolite Pathway / Metabolic

## Steps
1. NADH + Dihydroxyacetone phosphate + Hydrogen Ion => NAD + Glycerol 3-phosphate; catalysed by Glycerol-3-phosphate dehydrogenase [NAD(+)], cytoplasmic (GPD1)
2. Glycerol 3-phosphate + Erucoyl-CoA => Coenzyme A + LPA(22:1(13Z)/0:0); catalysed by Glycerol-3-phosphate acyltransferase 1, mitochondrial (GPAM)
3. LPA(22:1(13Z)/0:0) + Tetradecanoyl-CoA => Coenzyme A + PA(22:1(13Z)/14:0); catalysed by 1-acyl-sn-glycerol-3-phosphate acyltransferase alpha (AGPAT1)
4. PA(22:1(13Z)/14:0) + Water => Phosphate + DG(22:1(13Z)/14:0/0:0); catalysed by Phosphatidate phosphatase LPIN1 (LPIN1)
5. Linoleoyl-CoA + DG(22:1(13Z)/14:0/0:0) => Coenzyme A + TG(22:1(13Z)/14:0/18:2(9Z,12Z)); catalysed by Diacylglycerol O-acyltransferase 1 (DGAT1)

## Linked pathways
Glycolysis via Dihydroxyacetone phosphate

## Proteins
Glycerol-3-phosphate acyltransferase 1, mitochondrial (GPAM, Q9HCL2); Glycerol-3-phosphate dehydrogenase [NAD(+)], cytoplasmic (GPD1, P21695); 1-acyl-sn-glycerol-3-phosphate acyltransferase alpha (AGPAT1, Q99943); Diacylglycerol O-acyltransferase 1 (DGAT1, O75907); Phosphatidate phosphatase LPIN1 (LPIN1, Q14693)

## Metabolites
Coenzyme A; DG(22:1(13Z)/14:0/0:0); Dihydroxyacetone phosphate; Erucoyl-CoA; Glycerol 3-phosphate; Hydrogen Ion; LPA(22:1(13Z)/0:0); Linoleoyl-CoA; NAD; NADH; PA(22:1(13Z)/14:0); Phosphate; TG(22:1(13Z)/14:0/18:2(9Z,12Z)); Tetradecanoyl-CoA; Water

## Summary
A triglyceride (TG, triacylglycerol, TAG, or triacylglyceride) is an ester derived from glycerol and three fatty acids. Triglycerides are the main constituents of body fat in humans and other animals, as well as vegetable fat. They are also present in the blood to enable the bidirectional transference of adipose fat and blood glucose from the liver, and are a major component of human skin oils. (Wikipedia) De novo biosynthesis of triglycerides is also known as the phosphatidic acid pathway, and it is mainly associated with the liver and adipose tissue. All membrane-localized enzymes are coloured dark green in the image. First, dihydroxyacetone phosphate (or glycerone phosphate) from glycolysis is used by the cytosolic enzyme glycerol-3-phosphate dehydrogenase [NAD(+)] to synthesize sn-glycerol 3-phosphate. Second, the mitochondrial outer membrane enzyme glycerol-3-phosphate acyltransferase esterifies an acyl-group to the sn-1 position of sn-glycerol 3-phosphate to form 1-acyl-sn-glycerol 3-phosphate (lysophosphatidic acid or LPA). The next three steps are localized to the endoplasmic reticulum membrane. The enzyme 1-acyl-sn-glycerol-3-phosphate acyltransferase converts LPA into phosphatidic acid (1,2-diacyl-sn-glycerol 3-phosphate) by esterifying an acyl-group to the sn-2 position of the glycerol backbone. Next, magnesium-dependent phosphatidate phosphatase catalyzes the conversion of phosphatidic acid into diacylglycerol. Last, the enzyme diacylglycerol O-acyltransferase synthesizes triacylglycerol from diacylglycerol and a fatty acyl-CoA.

## References
PMID 18238778, PMID 21873652, PMID 16214399, PMID 8944226, PMID 24549054, PMID 7772607, PMID 14702039, PMID 17974005

Pathway: De Novo Triacylglycerol Biosynthesis TG(22:1(13Z)/14:0/18:2(9Z,12Z)) (SMP0023401, PW024276)